Beta oxidation of unsaturated fatty acids (n-7) (peroxisomal) in Homo sapiens
Subsystem of blankName (QuantitativeBiology/ai-hackathon-humangem), a genome-scale metabolic model of Homo sapiens. It holds 8 reactions and 9 genes.

1. MAR03356, EC 1.3.3.6
   (13Z)-eicosenoyl-CoA + FAD -> FADH2 + trans,cis-2,13-eicosadienoyl-CoA  (peroxisome)
   Genes: ACOX3 or ACOX1

2. MAR03357, EC 4.2.1.17
   H2O + trans,cis-2,13-eicosadienoyl-CoA -> 3(S)-hydroxy-13-cis-eicosenoyl-CoA  (peroxisome)
   Genes: HADHA and EHHADH and ECI1 and ECI2

3. MAR03358, EC 1.1.1.35, 1.1.1.211
   3(S)-hydroxy-13-cis-eicosenoyl-CoA + NAD+ -> 3-oxo-13-cis-eicosenoyl-CoA + H+ + NADH  (peroxisome)
   Genes: ACAA1 and EHHADH and HSD17B4

4. MAR03359, EC 2.3.1.16
   3-oxo-13-cis-eicosenoyl-CoA + CoA -> acetyl-CoA + cis-vaccenoyl-CoA  (peroxisome)
   Genes: ACAA1 and MYO5B

5. MAR03360, EC 1.3.3.6
   cis-vaccenoyl-CoA + FAD -> FADH2 + trans,cis-octadeca-2,11-dienoyl-CoA  (peroxisome)
   Genes: ACOX3 or ACOX1

6. MAR03361, EC 4.2.1.17
   H2O + trans,cis-octadeca-2,11-dienoyl-CoA -> (S)-3-hydroxy-11-cis-octadecenoyl-CoA  (peroxisome)
   Genes: HADHA and EHHADH and ECI1 and ECI2

7. MAR03362, EC 1.1.1.35, 1.1.1.211
   (S)-3-hydroxy-11-cis-octadecenoyl-CoA + NAD+ -> 3-oxo-11-cis-octadecenoyl-CoA + H+ + NADH  (peroxisome)
   Genes: ACAA1 and EHHADH and HSD17B4

8. MAR03363, EC 2.3.1.16
   3-oxo-11-cis-octadecenoyl-CoA + CoA -> acetyl-CoA + palmitoleoyl-CoA  (peroxisome)
   Genes: ACAA1 and MYO5B